Xenobiotic tolerance in an organism or community that the file does not name
Subsystem of 12842 (SBRG/Pseudomonas_putida_GEMs), a genome-scale metabolic model of an organism or community that the file does not name. It holds 10 reactions and 9 genes.
The model file names no subsystems; reactions are grouped by the subsystem or pathway that their identifiers have in BiGG, VMH, KEGG or MetaCyc, so a group may be only a fragment of its pathway.

1. TNT nitroreductase 4 Hydroxylamino 2 6 dinitrotoluene (TNTR1)
   H+ + 2 NADPH + 2 4 6 Trinitrotoluene → 4 Hydroxylamino 2 6 dinitrotoluene + H2O + 2 NADP+  (cytosol)
   Genes: PP_1254 or PP_0920 or PP_1478 or PP_3173

2. 2 4 6 dinitrotoluene meisenheimer dihydrideTNT derived hydroxylamines condensation (TNTHAC1)
   4 Hydroxylamino 2 6 dinitrotoluene + 2 4 6 trinitrotoluene Meisenheimer dihydride complex → N N bis 3 5 dinitrotolyl amine + H2O + Nitrite  (cytosol)
   Genes: PP_s0001

3. N N bis 3 5 dinitrotolyl amine extrusion pump (DNTAep)
   N N bis 3 5 dinitrotolyl amine [cytosol] + H+ [compartment p] → N N bis 3 5 dinitrotolyl amine [extracellular space] + H+ [cytosol]
   Genes: PP_3425 and PP_3426 and PP_3427

4. TNT nitroreductase 4 Hydroxylamino 2 6 dinitrotoluene (TNTR1x)
   H+ + 2 NADH + 2 4 6 Trinitrotoluene → 4 Hydroxylamino 2 6 dinitrotoluene + H2O + 2 NAD+  (cytosol)
   Genes: nfnB

5. TNT nitroreductase 2 Hydroxylamino 4 6 dinitrotoluene (TNTR2)
   H+ + 2 NADPH + 2 4 6 Trinitrotoluene → 2 Hydroxylamino 4 6 dinitrotoluene + H2O + 2 NADP+  (cytosol)
   Genes: PP_1254 or PP_0920 or PP_1478 or PP_3173

6. 2 4 6 dinitrotoluene meisenheimer dihydrideTNT derived hydroxylamines condensation (TNTHAC2)
   2 Hydroxylamino 4 6 dinitrotoluene + 2 4 6 trinitrotoluene Meisenheimer dihydride complex → N 2 methyl 3 5 dinitrophenyl 4 methyl 3 5 dinitroaniline + H2O + Nitrite  (cytosol)
   Genes: PP_s0001

7. N 2 methyl 3 5 dinitrophenyl 4 methyl 3 5 dinitroaniline extrusion pump (MDNTHAep)
   N 2 methyl 3 5 dinitrophenyl 4 methyl 3 5 dinitroaniline [cytosol] + H+ [compartment p] → N 2 methyl 3 5 dinitrophenyl 4 methyl 3 5 dinitroaniline [extracellular space] + H+ [cytosol]
   Genes: PP_3425 and PP_3426 and PP_3427

8. TNT nitroreductase Meisenheimer monohydride complex forming (TNTR3)
   H+ + NADPH + 2 2 4 6 Trinitrotoluene → NADP+ + 2 2 4 6 Trinitrotoluene Meisenheimer monohydride complex  (cytosol)
   Genes: PP_0920

9. TNT nitroreductase Meisenheimer dihydride complex forming (TNTR4)
   H+ + NADPH + 2 2 4 6 Trinitrotoluene Meisenheimer monohydride complex → NADP+ + 2 2 4 6 trinitrotoluene Meisenheimer dihydride complex  (cytosol)
   Genes: PP_0920

10. 2 4 6 trinitrotoluene extrusion pump (TNTep)
   H+ [compartment p] + 2 4 6 Trinitrotoluene [cytosol] → H+ [cytosol] + 2 4 6 Trinitrotoluene [extracellular space]
   Genes: PP_3425 and PP_3426 and PP_3427

Genes: PP_3425, PP_3426, PP_3427, PP_s0001, PP_1254, PP_0920, PP_1478, PP_3173, nfnB